Cysteine Metabolism in Saccharomyces cerevisiae S288C
Subsystem of Published model iMM904, a genome-scale metabolic model of Saccharomyces cerevisiae S288C. It holds 6 reactions and 9 genes.
The model file names no subsystems; reactions are grouped by the subsystem or pathway that their identifiers have in BiGG, VMH, KEGG or MetaCyc, so a group may be only a fragment of its pathway.

1. cysteine synthase, EC 2.5.1.47, 2.5.1.65
   O Acetyl L serine + Hydrogen sulfide => Acetate + L Cysteine + H  (cytosol)
   Genes: MCY1 [YGR012W]

2. sulfate adenylyltransferase ADP, EC 2.7.7.5
   ADP + H + Sulfate <=> Adenosine 5 phosphosulfate + Phosphate  (cytosol)
   Genes: APA1 [YCL050C]

3. adenylyl sulfate kinase, EC 2.7.1.25
   Adenosine 5 phosphosulfate + ATP => ADP + H + 3 Phosphoadenylyl sulfate  (cytosol)
   Genes: MET14 [YKL001C]

4. phosphoadenylyl sulfate reductase thioredoxin, EC 1.8.4.8
   3 Phosphoadenylyl sulfate + Reduced thioredoxin => 2 H + Adenosine 3 5 bisphosphate + Sulfite + Oxidized thioredoxin  (cytosol)
   Genes: (MET16 [YPR167C] and TRX1 [YLR043C]) or (MET16 [YPR167C] and TRX2 [YGR209C])

5. 3 5 bisphosphate nucleotidase, EC 3.1.3.7, 3.1.3.97
   H2O + Adenosine 3 5 bisphosphate => AMP + Phosphate  (cytosol)
   Genes: MET22 [YOL064C]

6. sulfite reductase NADPH2, EC 1.8.1.2
   3 H2O + Hydrogen sulfide + 3 NADP+ <=> 5 H + 3 Nicotinamide adenine dinucleotide phosphate reduced + Sulfite  (cytosol)
   Genes: MET10 [YFR030W] or MET5 [YJR137C]